Gut microbiome atlas model msp_0521: Reactions with no subsystem (part 2 of 3)
Organism: [Ruminococcaceae] bacterium CIM:MAG 1403 (metagenomic species pangenome msp_0521)
496 reactions.

reaction | equation | compartment | EC | gene rule | PMID
rxn10214: isoheptadecanoyl-1-acylglycerol-3-phosphate O-acyltransferase | fa11coa + 1-isoheptadecanoyl-sn-glycerol 3-phosphate -> CoA + 1,2-diisoheptadecanoyl-sn-glycerol 3-phosphate | cytosol | 2.3.1.51 | - | -
rxn10206: anteisoheptadecanoyl-glycerol-3-phosphate O-acyltransferase | Glycerol-3-phosphate + fa12coa -> CoA + 1-anteisoheptadecanoyl-sn-glycerol 3-phosphate | cytosol | 2.3.1.15 | - | -
rxn10215: anteisoheptadecanoyl-1-acylglycerol-3-phosphate O-acyltransferase | fa12coa + 1-anteisoheptadecanoyl-sn-glycerol 3-phosphate -> CoA + 1,2-dianteisoheptadecanoyl-sn-glycerol 3-phosphate | cytosol | 2.3.1.51 | - | -
rxn10207: isotetradecanoyl-glycerol-3-phosphate O-acyltransferase | Glycerol-3-phosphate + fa1coa -> CoA + 1-isotetradecanoyl-sn-glycerol 3-phosphate | cytosol | 2.3.1.15 | - | -
rxn10216: isotetradecanoyl-1-acylglycerol-3-phosphate O-acyltransferase | fa1coa + 1-isotetradecanoyl-sn-glycerol 3-phosphate -> CoA + 1,2-diisotetradecanoyl-sn-glycerol 3-phosphate | cytosol | 2.3.1.51 | - | -
rxn10208: isopentadecanoyl-glycerol-3-phosphate O-acyltransferase | Glycerol-3-phosphate + fa3coa -> CoA + 1-isopentadecanoyl-sn-glycerol 3-phosphate | cytosol | 2.3.1.15 | - | -
rxn10217: isopentadecanoyl-1-acylglycerol-3-phosphate O-acyltransferase | fa3coa + 1-isopentadecanoyl-sn-glycerol 3-phosphate -> CoA + 1,2-diisopentadecanoyl-sn-glycerol 3-phosphate | cytosol | 2.3.1.51 | - | -
rxn10209: anteisopentadecanoyl-glycerol-3-phosphate O-acyltransferase | Glycerol-3-phosphate + fa4coa -> CoA + 1-anteisopentadecanoyl-sn-glycerol 3-phosphate | cytosol | 2.3.1.15 | - | -
rxn10218: anteisopentadecanoyl-1-acylglycerol-3-phosphate O-acyltransferase | fa4coa + 1-anteisopentadecanoyl-sn-glycerol 3-phosphate -> CoA + 1,2-dianteisopentadecanoyl-sn-glycerol 3-phosphate | cytosol | 2.3.1.51 | - | -
rxn10210: isohexadecanoyl-glycerol-3-phosphate O-acyltransferase | Glycerol-3-phosphate + fa6coa -> CoA + 1-isohexadecanoyl-sn-glycerol 3-phosphate | cytosol | 2.3.1.15 | - | -
rxn10219: isohexadecanoyl-1-acylglycerol-3-phosphate O-acyltransferase | fa6coa + 1-isohexadecanoyl-sn-glycerol 3-phosphate -> CoA + 1,2-diisohexadecanoyl-sn-glycerol 3-phosphate | cytosol | 2.3.1.51 | - | -
rxn07951: 2-acyl-glycerophospho-ethanolamine acyltransferase (n-C18:0) | ATP + H+ + ocdca + 2-Acyl-sn-glycero-3-phosphoethanolamine (n-C18:0) -> PPi + AMP + phosphatidylethanolamine dioctadecanoyl | cytosol | 2.3.1.40 | - | -
rxn07965: 2-acyl-glycerophospho-glycerol acyltransferase (n-C18:0) | ATP + H+ + ocdca + 2-Acyl-sn-glycero-3-phosphoglycerol octadecanoyl -> PPi + AMP + Phosphatidylglycerol dioctadecanoyl | cytosol | 2.3.1.40 | - | -
rxn08454: fatty-acid-CoA ligase (octadecanoate transport via vectoral Co-A coupling) | ATP + CoA + H+ + ocdca -> PPi + AMP + strcoa | cytosol | 6.2.1.3 | - | -
rxn10213: stearoyl-1-acylglycerol-3-phosphate O-acyltransferase | strcoa + 1-octadecanoyl-sn-glycerol 3-phosphate -> CoA + 1,2-dioctadecanoyl-sn-glycerol 3-phosphate | cytosol | 2.3.1.51 | - | -
rxn07950: 2-acyl-glycerophospho-ethanolamine acyltransferase (n-C16:1) | ATP + H+ + hexadecenoate + 2-Acyl-sn-glycero-3-phosphoethanolamine hexadec-9-enoyl -> PPi + AMP + phosphatidylethanolamine dihexadec-9enoyl | cytosol | 2.3.1.40 | - | -
rxn07964: 2-acyl-glycerophospho-glycerol acyltransferase (n-C16:1) | ATP + H+ + hexadecenoate + 2-Acyl-sn-glycero-3-phosphoglycerol hexadec-9-enoyl -> PPi + AMP + Phosphatidylglycerol dihexadec-9-enoyl | cytosol | 2.3.1.40 | - | -
rxn08453: fatty-acid-CoA ligase (hexadecenoate transport via vectoral Co-A coupling) | ATP + CoA + H+ + hexadecenoate -> PPi + AMP + Hexadecenoyl-CoA | cytosol | 6.2.1.3 | - | -
rxn07949: 2-acyl-glycerophospho-ethanolamine acyltransferase (n-C16:0) | ATP + H+ + Palmitate + 2-Acyl-sn-glycero-3-phosphoethanolamine (n-C16:0) -> PPi + AMP + phosphatidylethanolamine dihexadecanoyl | cytosol | 2.3.1.40 | - | -
rxn07963: 2-acyl-glycerophospho-glycerol acyltransferase (n-C16:0) | ATP + H+ + Palmitate + 2-Acyl-sn-glycero-3-phosphoglycerol hexadecanoyl -> PPi + AMP + Phosphatidylglycerol dihexadecanoyl | cytosol | 2.3.1.40 | - | -
rxn07952: 2-acyl-glycerophospho-ethanolamine acyltransferase (n-C18:1) | ATP + H+ + octadecenoate + 2-Acyl-sn-glycero-3-phosphoethanolamine octadec-11-enoyl -> PPi + AMP + phosphatidylethanolamine dioctadec-11-enoyl | cytosol | 2.3.1.40 | - | -
rxn07966: 2-acyl-glycerophospho-glycerol acyltransferase (n-C18:1) | ATP + H+ + octadecenoate + 2-Acyl-sn-glycero-3-phosphoglycerol octadec-11-enoyl -> PPi + AMP + Phosphatidylglycerol dioctadec-11-enoyl | cytosol | 2.3.1.40 | - | -
rxn08455: fatty-acid-CoA ligase (octadecenoate transport via vectoral Co-A coupling) | ATP + CoA + H+ + octadecenoate -> PPi + AMP + Octadecenoyl-CoA | cytosol | 6.2.1.3 | - | -
rxn08798: Lysophospholipase L1 (2-acylglycerophosphotidate, n-C14:1) (periplasm) | H2O + 1-tetradec-7-enoyl-sn-glycerol 3-phosphate -> H+ + Glycerol-3-phosphate + tetradecenoate | cytosol | 3.1.1.5 | - | -
rxn07948: 2-acyl-glycerophospho-ethanolamine acyltransferase (n-C14:1) | ATP + H+ + tetradecenoate + 2-Acyl-sn-glycero-3-phosphoethanolamine tetradec-7-enoyl -> PPi + AMP + phosphatidylethanolamine ditetradec-7-enoyl | cytosol | 2.3.1.40 | - | -
rxn07962: 2-acyl-glycerophospho-glycerol acyltransferase (n-C14:1) | ATP + H+ + tetradecenoate + 2-Acyl-sn-glycero-3-phosphoglycerol tetradec-7-enoyl -> PPi + AMP + Phosphatidylglycerol ditetradec-7-enoyl | cytosol | 2.3.1.40 | - | -
rxn08451: fatty-acid-CoA ligase (tetradecenoate transport via vectoral Co-A coupling) | ATP + CoA + H+ + tetradecenoate -> PPi + AMP + Tetradecenoyl-CoA | cytosol | 6.2.1.3 | - | -
rxn09455: fatty-acyl-ACP hydrolase | H2O + Octadecenoyl-ACP -> H+ + ACP + octadecenoate | cytosol | 3.1.2.14 | - | -
rxn08437: fatty-acyl-ACP hydrolase | H2O + Hexadecenoyl-ACP -> H+ + ACP + hexadecenoate | cytosol | 3.1.2.14 | - | -
rxn08435: fatty-acyl-ACP hydrolase | H2O + Tetradecenoyl-ACP -> H+ + ACP + tetradecenoate | cytosol | 3.1.2.14 | - | -
rxn08797: Lysophospholipase L1 (2-acylglycerophosphotidate, n-C14:0) (periplasm) | H2O + 1-tetradecanoyl-sn-glycerol 3-phosphate -> H+ + Glycerol-3-phosphate + Myristic acid | cytosol | 3.1.1.5 | - | -
rxn07947: 2-acyl-glycerophospho-ethanolamine acyltransferase (n-C14:0) | ATP + H+ + Myristic acid + 2-Acyl-sn-glycero-3-phosphoethanolamine tetradecanoyl -> PPi + AMP + phosphatidylethanolamine ditetradecanoyl | cytosol | 2.3.1.40 | - | -
rxn07961: 2-acyl-glycerophospho-glycerol acyltransferase (n-C14:0) | ATP + H+ + Myristic acid + 2-Acyl-sn-glycero-3-phosphoglycerol tetradecanoyl -> PPi + AMP + Phosphatidylglycerol ditetradecanoyl | cytosol | 2.3.1.40 | - | -
rxn10212: myristoyl-1-acylglycerol-3-phosphate O-acyltransferase | Myristoyl-CoA + 1-tetradecanoyl-sn-glycerol 3-phosphate -> CoA + 1,2-ditetradecanoyl-sn-glycerol 3-phosphate | cytosol | 2.3.1.51 | - | -
rxn08796: Lysophospholipase L1 (2-acylglycerophosphotidate, n-C12:0) (periplasm) | H2O + 1-dodecanoyl-sn-glycerol 3-phosphate -> H+ + Glycerol-3-phosphate + ddca | cytosol | 3.1.1.5 | - | -
rxn07946: 2-acyl-glycerophospho-ethanolamine acyltransferase (n-C12:0) | ATP + H+ + ddca + 2-Acyl-sn-glycero-3-phosphoethanolamine dodecanoyl -> PPi + AMP + phosphatidylethanolamine didodecanoyl | cytosol | 2.3.1.40 | - | -
rxn07960: 2-acyl-glycerophospho-glycerol acyltransferase (n-C12:0) | ATP + H+ + ddca + 2-Acyl-sn-glycero-3-phosphoglycerol dodecanoyl -> PPi + AMP + Phosphatidylglycerol didodecanoyl | cytosol | 2.3.1.40 | - | -
rxn08449: fatty-acid-CoA ligase (dodecanoate transport via vectoral Co-A coupling) | ATP + CoA + H+ + ddca -> PPi + AMP + Lauroyl-CoA | cytosol | 6.2.1.3 | - | -
rxn00743: Glycerone phosphate phosphohydrolase (alkaline optimum) | H2O + Glycerone-phosphate -> Phosphate + H+ + Glycerone | cytosol | 3.1.3.1 | - | -
rxn00796: Dethiobiotin:sulfur sulfurtransferase | 2 S + Dethiobiotin -> BIOT + H2S | cytosol | 2.8.1.6 | - | -
rxn06726: Biotin:apo-[acetyl-CoA:carbondioxide ligase (ADP-forming)] ligase | ATP + H+ + BIOT + Apo-[acetyl-CoA carboxylase] -> PPi + AMP + Holo-[acetyl-CoA carboxylase] | cytosol | 6.3.4.15 | - | -
rxn00889: sn-Glycero-3-phospho-1-inositol glycerophosphohydrolase | H2O + sn-glycero-3-Phospho-1-inositol -> Glycerol-3-phosphate + L-Inositol | cytosol | 3.1.4.44, 3.1.4.46 | - | -
rxn00925: Phenol sulfate sulfohydrolase | H2O + Arylsulfate -> Sulfate + H+ + Phenol | cytosol | 3.1.6.1 | - | -
rxn00955: S-(5-deoxy-D-ribos-5-yl)-L-homocysteine homocysteine-lyase | H2O + S-Ribosylhomocysteine -> D-Ribose + Homocysteine | cytosol | 4.4.1.21 | - | -
rxn01683: N-D-ribosylpurine ribohydrolase | H2O + Nebularine <-> D-Ribose + Purine | cytosol | 3.2.2.1 | - | -
rxn01684: Purine nucleoside:orthophosphate ribosyltransferase | Phosphate + H+ + Nebularine <-> Purine + Ribose 1-phosphate | cytosol | 2.4.2.1 | - | -
rxn00953: L-Serine hydro-lyase (adding homocysteine) | L-Serine + Homocysteine -> H2O + Cystathionine | cytosol | 4.2.1.22 | - | -
rxn00973: citrate hydro-lyase | Citrate <-> Isocitrate | cytosol | 4.2.1.3 | - | -
rxn01228: Lactose 6-phosphate galactohydrolase | H2O + Lactose-6-phosphate -> Phosphate + H+ + LACT | cytosol | 3.2.1.23 | - | -
rxn00816: Lactose galactohydrolase | H2O + LACT -> D-Glucose + Galactose | cytosol | 3.2.1.108, 3.2.1.23 | - | -
rxn08582: aldose-1-epimerase | beta D-Galactose <-> Galactose | cytosol | 5.1.3.3 | - | -
rxn01259: Isomaltose 6-alpha-D-glucanohydrolase | H2O + Brachiose -> 2 D-Glucose | cytosol | 3.2.1.10 | - | -
rxn01321: N-Acyl-O-acetylneuraminate O-acetylesterase | H2O + N-Acetyl-O-acetylneuraminate -> Acetate + H+ + Neu5Ac | cytosol | 3.1.1.53 | - | -
rxn01378: ATP:kanamycin 3'-O-phosphotransferase | ATP + Kanamycin A -> ADP + Kanamycin 3'-phosphate | cytosol | 2.7.1.95 | - | -
rxn01562: Pyrimidine-5'-nucleotide phosphoribo(deoxyribo)hydrolase | H2O + Pyrimidine 5'-nucleotide -> 3 H+ + ribose-5-phosphate + Pyrimidine | cytosol | 3.2.2.10 | - | -
rxn01563: N-D-Ribosylpyrimidine ribohydrolase | H2O + N-D-Ribosylpyrimidine -> H+ + D-Ribose + Pyrimidine | cytosol | 3.2.2.8 | - | -
rxn01741: Shikimate:NADP+ 5-oxidoreductase | NADPH + H+ + 5-Dehydroshikimate -> NADP + Shikimate | cytosol | 1.1.1.25 | - | -
rxn01982: 2-Acyl-sn-glycero-3-phosphocholine acylhydrolase | H2O + 3-Lysolecithin -> Carboxylic acid + H+ + Glycerophosphocholine | cytosol | 3.1.1.5 | - | -
rxn02023: (R)-10-Hydroxystearate 10-hydro-lyase | H2O + Oleate -> (R)-10-Hydroxystearate | cytosol | 4.2.1.53 | - | -
rxn02046: D-O-Phosphoserine phosphohydrolase | H2O + D-O-Phosphoserine -> Phosphate + H+ + D-Serine | cytosol | 3.1.3.3 | - | -
rxn02138: dTDPglucose 4-epimerase | dTDPglucose <-> dTDP-galactose | cytosol | 5.1.3.2 | - | -
rxn02195: 3'-Ribonucleotide phosphohydrolase | H2O + 3'-Ribonucleotide -> Phosphate + H+ + Ribonucleoside | cytosol | 3.1.3.6 | - | -
rxn02454: Nucleoside-2',3'-cyclic-phosphate 3'-nucleotidohydrolase | H2O + 2',3'-Cyclic nucleotide -> Nucleoside 3'-phosphate | cytosol | 3.1.4.16 | - | -
rxn02581: Galactosylglycerol galactohydrolase | H2O + Galactosylglycerol -> Glycerol + Galactose | cytosol | 3.2.1.23 | - | -
rxn02632: (S,S)-Butane-2,3-diol:NAD+ oxidoreductase | NAD + (S,S)-2,3-Butanediol <-> NADH + H+ + (S)-Acetoin | cytosol | 1.1.1.76 | - | -
rxn02822: Digalactosylceramide galactohydrolase | H2O + Digalactosylceramide -> Galactose + Cerebroside | cytosol | 3.2.1.22 | - | -
rxn02849: L-Glutaminyl-peptide gamma-gluramyltransferase (cyclizing) | H+ + L-Glutaminyl-peptide -> NH3 + 5-Oxoprolyl-peptide | cytosol | 2.3.2.5 | - | -
rxn02875: N-Acetylmuramoyl-Ala amidohydrolase | H2O + N-Acetylmuramoyl-Ala <-> L-Alanine + N-Acetyl-D-muramoate | cytosol | 3.5.1.28 | - | -
rxn14346: N-Acetylmuramoyl-Ala amidohydrolase | H2O + N-Acetylmuramoyl-Ala <-> L-Alanine + N-Acetylmuramate | cytosol | 3.5.1.28 | - | -
rxn02922: Trihexosylceramide N-acetylhexosaminohydrolase | H2O + Globoside -> N-Acetyl-D-chondrosamine + Trihexosylceramide | cytosol | 3.2.1.52 | - | -
rxn02936: 3-Phospho-D-erythronate hydro-lyase | 3-Phospho-D-erythronate <-> H2O + Phosphoenol-4-deoxy-3-tetrulosonate | cytosol | 4.2.1.11 | - | -
rxn02990: (S)-4-Amino-5-oxopentanoate:NADP+ 5-oxidoreductase | NADP + Phosphate + L-Glutamate1-semialdehyde <-> NADPH + L-Glutamyl 1-phosphate | cytosol | 1.2.1.41 | - | -
rxn03008: Androstan-3alpha,17beta-diol:NAD+ oxidoreductase | NADH + H+ + Androstanolone -> NAD + Androstan-3alpha,17beta-diol | cytosol | 1.1.1.53 | - | -
rxn03036: Glycoprotein-N-acetyl-D-glucosaminyl-phospho-D-mannose | H2O + Glycoprotein N-acetyl-D-glucosaminyl-phospho-D-mannose -> N-Acetyl-D-glucosamine + Glycoprotein phospho-D-mannose | cytosol | 3.1.4.45 | - | -
rxn13990: ATP:N-acetyl-D-glucosamine 1-phosphotransferase | ATP + N-Acetyl-D-glucosamine <-> ADP + N-Acetyl-D-glucosamine1-phosphate | cytosol | 2.7.1.162 | - | -
rxn08038: N-acetyl-D-glucosamine 1-phosphatase (periplasm) | H2O + N-Acetyl-D-glucosamine1-phosphate -> Phosphate + H+ + N-Acetyl-D-glucosamine | cytosol | 3.1.3.10 | - | -
rxn03094: Glycodeoxycholate amidohydrolase | H2O + Glycodeoxycholate <-> Glycine + Deoxycholate | cytosol | 3.5.1.24 | - | -
rxn11676: acetyl-phosphate ammonia:thioredoxin disulfide | Phosphate + Glycine + 2 H+ + trdrd -> H2O + NH3 + Acetylphosphate + trdox | cytosol | 1.21.4.2 | - | -
rxn11677: acetyl-phosphate methylamine:thioredoxin disulfide | H2O + Methanamine + Acetylphosphate + trdox <-> Phosphate + 2 H+ + Sarcosine + trdrd | cytosol | 1.21.4.3 | - | -
rxn05256: APSPTi | APS + trdrd -> AMP + Sulfite + trdox | cytosol | 1.8.4.10 | - | -
rxn06595: peptide-L-methionine:thioredoxin-disulfide S-oxidoreductase | H2O + trdox + Peptide-L-methionine <-> trdrd + Peptide-L-methionine (S)-S-oxide | cytosol | 1.8.4.11 | - | -
rxn05733: cysteine synthase (Thiosulfate) | H2S2O3 + O-Acetyl-L-serine + trdrd -> Acetate + Sulfite + L-Cysteine + trdox | cytosol | 4.2.99.8, 2.5.1.47, 2.5.1.49 | - | -
rxn07437: L-methionine:thioredoxin-disulfide S-oxidoreductase | H2O + L-Methionine + trdox <-> trdrd + L-Methionine (S)-S-oxide | cytosol | 1.8.4.11, 1.8.4.13 | - | -
rxn06641: 2'-Deoxyribonucleoside diphosphate:oxidized-thioredoxin | trdrd + Ribonucleoside diphosphate -> H2O + 2'-Deoxyribonucleoside diphosphate + trdox | cytosol | 1.17.4.1 | - | -
rxn06648: 2'-Deoxyribonucleoside triphosphate:oxydized-thioredoxin | Ribonucleoside triphosphate + trdrd -> H2O + 2'-Deoxyribonucleoside triphosphate + trdox | cytosol | 1.17.4.2 | - | -
rxn03095: Taurodeoxycholate amidohydrolase | H2O + Taurodeoxycholate <-> Taurine + Deoxycholate | cytosol | 3.5.1.24 | - | -
rxn03102: 1-(1-Alkenyl)-sn-glycero-3-phosphocholine acylhydrolase | H2O + 1-Alkenylglycerophosphocholine -> H+ + Glycerophosphocholine + Alkenate | cytosol | 3.1.1.5 | - | -
rxn03264: ATP:L-methione S-adenosyltransferase | H2O + ATP + Selenomethionine <-> Phosphate + PPi + Se-Adenosylselenomethionine | cytosol | 2.5.1.6 | - | -
rxn03269: dTDP-6-deoxy-L-mannose:NADP+ 4-oxidoreductase | NADPH + H+ + GDP-4-oxo-L-rhamnose -> NADP + GDP-L-rhamnose | cytosol | 1.1.1.133 | - | -
rxn03282 | NAD + 5beta-Cholestane-3alpha,7alpha,26-triol <-> NADH + H+ + 3alpha,7alpha-Dihydroxy-5beta-cholestan-26-al | cytosol | 1.1.1.1 | - | -
rxn03374: Selenocystathionine Lysteine-lyase (deaminating) | H2O + Selenocystathionine <-> NH3 + 2-Oxobutyrate + Selenocysteine | cytosol | 4.4.1.1 | - | -
rxn03378: Se-Adenosylselenohomocysteine hydrolase | H2O + Se-Adenosylselenohomocysteine <-> Adenosine + Selenohomocysteine | cytosol | 3.3.1.1 | - | -
rxn03380: L-Serine hydro-lyase (adding homocysteine) | H2O + Selenocystathionine -> L-Serine + Selenohomocysteine | cytosol | 4.2.1.22 | - | -
rxn01097: 2,3-Dihydroxybenzoate:L-serine ligase | ATP + L-Serine + 2,3-Dihydroxybenzoate -> ADP + Phosphate + H+ + 2,3-Dihydroxy-N-benzoyl-L-serine | cytosol | 6.3.2.14 | - | -
rxn01098: 2,3-Dihydroxybenzoate:L-serine ligase | ATP + L-Serine + 2,3-Dihydroxybenzoate -> PPi + AMP + 2,3-Dihydroxy-N-benzoyl-L-serine | cytosol | 6.3.2.14 | - | -
rxn10111: Phosphatidylserine syntase (Ecoli) | L-Serine + CDP-diacylglycerol -> CMP + phosphatidylserine (Ecoli) | cytosol | 2.7.8.8 | - | -
rxn10110: Phosphatidylserine decarboxylase (Ecoli) | H+ + phosphatidylserine (Ecoli) -> CO2 + Phosphatidylethanolamine (Ecoli) | cytosol | 4.1.1.65 | - | -
rxn03387: Bilirubin beta-diglucuronide glucuronosohydrolase | 2 H2O + 4 H+ + Bilirubin-bisglucuronoside -> 2 Glucuronate + D-Urobilinogen | cytosol | 3.2.1.31 | - | -
rxn11641: Bilirubin beta-diglucuronide glucuronosohydrolase | 2 H2O + 6 H+ + Bilirubin-bisglucuronoside + Donor <-> 2 Glucuronate + D-Urobilinogen + Oxidized donor | cytosol | 1.-.-.-, 3.2.1.31 | - | -
rxn03409: Undecaprenyl-diphospho-N-acetylmuramoyl-(N-acetylglucosamine)- | ATP + NH3 + Undecaprenyl-diphospho-N-acetylmuramoyl--N-acetylglucosamine-L-ala-D-glu-meso-2-6-diaminopimeloyl-D-ala-D-ala -> ADP + Phosphate + H+ + Undecaprenyl-diphospho-N-acetylmuramoyl-(N-acetylglucosamine)-L-alanyl-D-glutaminyl-meso-2,6-diaminopimeloyl-D-alanyl-D-alanine | cytosol | 6.3.1.2 | - | -
rxn03462: Gal-beta1->3GalNAc-beta1->4Gal-beta1->4Glc-beta1->1'Cer | H2O + GA1 -> Galactose + GA2 | cytosol | 3.2.1.23 | - | -
rxn02495: beta-D-Galactosyl-1,4-beta-D-glucosylceramide | H2O + GA2 -> N-Acetyl-D-chondrosamine + LacCer | cytosol | 3.2.1.52 | - | -
rxn03465: Acylneuraminyl hydrolase | H2O + GQ1 -> Neu5Ac + GT1b | cytosol | 3.2.1.18 | - | -
rxn03467 | H2O + GT1b -> Neu5Ac + GD1b | cytosol | 3.2.1.18 | - | -
rxn03548 | trans-3-Chloro-2-propene-1-ol -> 2 H+ + 3-Chloroallyl aldehyde | cytosol | 1.1.1.1 | - | -
rxn03549 | cis-3-Chloro-2-propene-1-ol -> 2 H+ + 3-Chloroallyl aldehyde | cytosol | 1.1.1.1 | - | -
rxn03608: 2-Hydroxy-5-methyl-cis,cis-muconic semialdehyde formylhydrolase | H2O + 2-Hydroxy-5-methyl-cis,cis-muconic semialdehyde -> Formate + H+ + 2-Oxohex-trans-4-enoate | cytosol | 3.7.1.9 | - | -
rxn06947: Formyl-L-methionyl peptide amidohydrolase | H2O + Formyl-L-methionyl peptide <-> Formate + H+ + Methionyl peptide | cytosol | 3.5.1.88 | - | -
rxn03891: trans-hexaprenyltranstransferase | Isopentenyldiphosphate + all-trans-Hexaprenyl diphosphate -> PPi + all-trans-Heptaprenyl diphosphate | cytosol | 2.5.1.30 | - | -
rxn12008 | Isopentenyldiphosphate + all-trans-Heptaprenyl diphosphate -> PPi + Farnesylfarnesylgeraniol | cytosol | 2.5.1.- | - | -
rxn05028: (E)-octaprenyl-diphosphate:isopentenyl-diphosphate | Isopentenyldiphosphate + Farnesylfarnesylgeraniol -> PPi + Solanesyl diphosphate | cytosol | 2.5.1.11 | - | -
rxn14012: (E)-nonaprenyl-diphosphate:isopentenyl-diphosphatenonaprenyltranstransferase | Isopentenyldiphosphate + Solanesyl diphosphate -> PPi + all trans Decaprenyl diphosphate | cytosol | 2.5.1.- | - | -
rxn05030: di-trans,poly-cis-decaprenyl-diphosphate:isopentenyl-diphosphate | Isopentenyldiphosphate + all trans Decaprenyl diphosphate -> PPi + Bactoprenyl diphosphate | cytosol | 2.5.1.31 | - | -
rxn08958: murein polymerizing transglycosylase 2 (three linked units) | Undecaprenyl-diphospho-N-acetylmuramoyl--N-acetylglucosamine-L-ala-D-glu-meso-2-6-diaminopimeloyl-D-ala-D-ala + two linked disacharide pentapeptide murein units (uncrosslinked, middle of chain) <-> Bactoprenyl diphosphate + three linked disacharide pentapeptide murein units (uncrosslinked, middle of chain) | cytosol | - | - | -
rxn08889: murein crosslinking transpeptidase 1A:(A2pm->D-ala) (periplasm) | three linked disacharide pentapeptide murein units (uncrosslinked, middle of chain) <-> 2 D-Alanine + three disacharide linked murein units (pentapeptide crosslinked tetrapeptide (A2pm->D-ala) tetrapeptide corsslinked tetrapeptide (A2pm->D-ala)) (middle of chain) | cytosol | - | - | -
rxn08890: murein D,D-carboxypeptidase (murein5px4p) (periplasm) | H2O + two disacharide linked murein units, pentapeptide crosslinked tetrapeptide (A2pm->D-ala) (middle of chain) <-> D-Alanine + two disacharide linked murein units, tetrapeptide corsslinked tetrapeptide (A2pm->D-ala) (middle of chain) | cytosol | 3.4.16.4 | - | -
rxn08891: murein D,D-carboxypeptidase (murein5px4px4p) (periplasm) | H2O + three disacharide linked murein units (pentapeptide crosslinked tetrapeptide (A2pm->D-ala) tetrapeptide corsslinked tetrapeptide (A2pm->D-ala)) (middle of chain) <-> D-Alanine + three disacharide linked murein units (tetrapeptide crosslinked tetrapeptide (A2pm->D-ala) & tetrapeptide corsslinked tetrapeptide (A2pm->D-ala)) (middle of chain) | cytosol | 3.4.16.4 | - | -
rxn08892: murein D,D-carboxypeptidase (murein5p5p) (periplasm) | H2O + two linked disacharide pentapeptide murein units (uncrosslinked, middle of chain) <-> D-Alanine + two linked disacharide pentapeptide and tetrapeptide murein units (uncrosslinked, middle of chain) | cytosol | 3.4.16.4 | - | -
rxn08893: murein D,D-carboxypeptidase (murein5p4p) (periplasm) | H2O + two linked disacharide pentapeptide and tetrapeptide murein units (uncrosslinked, middle of chain) <-> D-Alanine + two linked disacharide tetrapeptide murein units (uncrosslinked, middle of chain) | cytosol | 3.4.16.4 | - | -
rxn08894: murein D,D-carboxypeptidase (murein5p3p) (periplasm) | H2O + two linked disacharide pentapeptide and tripeptide murein units (uncrosslinked, middle of chain) <-> D-Alanine + two linked disacharide tetrapeptide and tripeptide murein units (uncrosslinked, middle of chain) | cytosol | 3.4.16.4 | - | -
rxn08929: murein L,D-carboxypeptidase (murein4p3p) (periplasm) | H2O + two linked disacharide tetrapeptide and tripeptide murein units (uncrosslinked, middle of chain) <-> D-Alanine + two linked disacharide tripeptide murein units (uncrosslinked, middle of chain) | cytosol | 3.4.17.13 | - | -
rxn08897: murein D,D-endopeptidase (murein5px4p) (periplasm) | H2O + two disacharide linked murein units, pentapeptide crosslinked tetrapeptide (A2pm->D-ala) (middle of chain) <-> two linked disacharide pentapeptide and tetrapeptide murein units (uncrosslinked, middle of chain) | cytosol | - | - | -
rxn04016: S-adenosyl-L-methionine:(E)-prop-1-ene-1,2,3-tricarboxylate | S-Adenosyl-L-methionine + trans-Aconitate -> S-Adenosyl-homocysteine + (E)-3-(Methoxycarbonyl)pent-2-enedioate | cytosol | 2.1.1.144 | - | -
rxn04137: L-serine:NADP+ 3-oxidoreductase | NADPH + H+ + 2-Aminomalonate semialdehyde -> NADP + L-Serine | cytosol | 1.1.1.276 | - | -
rxn04943: L-iditol:NAD+ 2-oxidoreductase | NADH + H+ + L-Sorbose -> NAD + L-Iditol | cytosol | 1.1.1.14 | - | -
rxn04960: CoA:NADP+ oxidoreductase | NADPH + H+ + CoA-disulfide -> NADP + 2 CoA | cytosol | 1.8.1.14 | - | -
rxn05050: 5'-ribonucleotide phosphohydrolase | H2O + 5'-Ribonucleotide -> Phosphate + H+ + Ribonucleoside | cytosol | 3.1.3.5 | - | -
rxn05247: FACOAL140(ISO) | ATP + CoA + H+ + fa1 -> PPi + AMP + fa1coa | cytosol | 6.2.1.3 | - | -
rxn05248: FACOAL150(anteiso) | ATP + CoA + H+ + fa4 -> PPi + AMP + fa4coa | cytosol | 6.2.1.3 | - | -
rxn05249: FACOAL150(ISO) | ATP + CoA + H+ + fa3 -> PPi + AMP + fa3coa | cytosol | 6.2.1.3 | - | -
rxn05250: FACOAL160(ISO) | ATP + CoA + H+ + fa6 -> PPi + AMP + fa6coa | cytosol | 6.2.1.3 | - | -
rxn05251: FACOAL170(anteiso) | ATP + CoA + H+ + fa12 -> PPi + AMP + fa12coa | cytosol | 6.2.1.3 | - | -
rxn05252: FACOAL170(ISO) | ATP + CoA + H+ + fa11 -> PPi + AMP + fa11coa | cytosol | 6.2.1.3 | - | -
rxn05762: Chloride:hydrogen-peroxide oxidoreductase | H2O2 + 2 Cl- + 2 RH <-> 2 H2O + 2 RCl | cytosol | 1.11.1.10 | - | -
rxn05763: Dinucleotide nucleotidohydrolase | H2O + Dinucleotide -> 2 Mononucleotide | cytosol | 3.6.1.9 | - | -
rxn05778 | NADH + NH3 + 2-Oxo acid -> H2O + NAD + alpha-Amino acid | cytosol | 1.4.1.1, 1.4.1.2, 1.4.1.3, 1.4.1.4, 1.4.1.5, 1.4.1.7, 1.4.1.8, 1.4.1.9, 1.4.1.10, 1.4.1.12, 1.4.1.15, 1.4.1.19, 1.4.1.20 | - | -
rxn05779 | NADPH + NH3 + 2-Oxo acid -> H2O + NADP + alpha-Amino acid | cytosol | 1.4.1.1, 1.4.1.2, 1.4.1.3, 1.4.1.4, 1.4.1.5, 1.4.1.7, 1.4.1.8, 1.4.1.9, 1.4.1.10, 1.4.1.12, 1.4.1.15, 1.4.1.19, 1.4.1.20 | - | -
rxn05854: Acyl phosphate phosphohydrolase | H2O + Acyl phosphate -> Phosphate + Carboxylic acid + 2 H+ | cytosol | 3.6.1.7 | - | -
rxn05856: 3-Acylpyruvate acylhydrolase | H2O + 3-Acylpyruvate -> Pyruvate + Carboxylic acid + H+ | cytosol | 3.7.1.5 | - | -
rxn05872: Secondary_alcohol:NAD+ oxidoreductase | NADH + H+ + Ketone -> NAD + Secondary alcohol | cytosol | 1.1.1.1 | - | -
rxn05874: Orthophosphoric-monoester phosphohydrolase (alkaline optimum) | H2O + Phosphate monoester -> Phosphate + Alcohol + H+ | cytosol | 3.1.3.1, 3.1.3.2 | - | -
rxn05927: Dethiobiotin:sulfur sulfurtransferase | 2 S-Adenosyl-L-methionine + S + Dethiobiotin -> 2 L-Methionine + BIOT + 2 5'-Deoxyadenosine | cytosol | 2.8.1.6 | - | -
rxn06768: Formate acetyltransferase-glycine | S-Adenosyl-L-methionine + Dihydroflavodoxin + [Formate C-acetyltransferase]-glycine <-> L-Methionine + 5'-Deoxyadenosine + Flavodoxin semiquinone + [Formate C-acetyltransferase]-glycin-2-yl radical | cytosol | 1.97.1.4 | - | -
rxn05934: L-Histidinal:NAD+ oxidoreductase | 2 NADH + H+ + L-Histidine -> H2O + 2 NAD + L-Histidinal | cytosol | 1.1.1.23 | - | -
rxn05962: 2-Lysophosphatidylcholine acylhydrolase | 2 H2O + Lecithin -> 2 Carboxylic acid + 2 H+ + Glycerophosphocholine | cytosol | 3.1.1.5 | - | -
rxn05988: 2,3-Dimethylmalate pyruvate-lyase | (2R,3S)-2,3-Dimethylmalate -> Pyruvate + Propionate | cytosol | 4.1.3.32 | - | -
rxn05990: triacylglycerol acylhydrolase | H2O + Triglyceride -> Carboxylic acid + H+ + 1,2-Diacyl-sn-glycerol | cytosol | 3.1.1.3, 3.1.1.34, 3.1.1.79 | - | -
rxn06218: 1,2-Diacyl-sn-glycerol acylhydrolase | H2O + 1,2-Diacyl-sn-glycerol -> Carboxylic acid + H+ + 2-Glyceride | cytosol | 3.1.1.3 | - | -
rxn06108: NADH:ubiquinone oxidoreductase | NADH + H+ + Q -> NAD + QH2 | cytosol | 1.6.5.3 | - | -
rxn06194: Protein glutamine amidohydrolase | H2O + Protein glutamine -> NH3 + Protein glutamate | cytosol | 3.5.1.44 | - | -
rxn06285 | S-Adenosyl-L-methionine + DNA adenine -> S-Adenosyl-homocysteine + H+ + DNA 6-methylaminopurine | cytosol | 2.1.1.72 | - | -
rxn06298: tRNA-uridine uracilmutase | tRNA uridine -> tRNA pseudouridine | cytosol | 5.4.99.12 | - | -
rxn06328: alpha-L-fucoside fucohydrolase | H2O + alpha-L-Fucoside -> Alcohol + L-Fucose | cytosol | 3.2.1.51 | - | -
rxn06347: (3R)-3-Hydroxyacyl-CoA hydro-lyase | (R)-3-Hydroxyacyl-CoA <-> H2O + cis-2,3-Dehydroacyl-CoA | cytosol | 4.2.1.17 | - | -
rxn06381: ADP-D-ribosyl-[dinitrogen reductase] ADPribosylhydrolase | H2O + ADP-D-ribosyl-[dinitrogen reductase] <-> ADP-D-ribose + [Dinitrogen reductase] | cytosol | 3.2.2.24 | - | -
rxn06394 | H2O + GM3 -> Neu5Ac + LacCer | cytosol | 3.2.1.18 | - | -
rxn06459: 5,10-Methylenetetrahydrofolate:tRNA-UpsiC | 5-10-Methylenetetrahydrofolate + FADH2 + tRNA UpsiC -> FAD + Tetrahydrofolate + tRNA TpsiC | cytosol | 2.1.1.74 | - | -
rxn06485: tRNA-guanine:queuine tRNA-ribosyltransferase | Base Q + tRNA guanine -> H+ + Guanine + tRNA queuine | cytosol | 2.4.2.29 | - | -
rxn06489: Monoamide of a dicarboxylic acid amidohydrolase | H2O + Monoamide of a dicarboxylic acid -> NH3 + Dicarboxylate | cytosol | 3.5.1.3 | - | -
rxn06500: (S)-2-haloacid halidohydrolase | H2O + (S)-2-Haloacid <-> 2 H+ + Halide + (R)-2-Hydroxyacid | cytosol | 3.8.1.2, 3.8.1.10 | - | -
rxn06522: Monocarboxylic acid amide amidohydrolase | H2O + Monocarboxylic acid amide -> NH3 + Carboxylic acid | cytosol | 3.5.1.4 | - | -
rxn06525: NADH:protein-disulfide oxidoreductase | NAD + Protein dithiol -> NADH + H+ + Protein disulfide | cytosol | 1.8.1.8 | - | -
rxn06526: NADPH:protein-disulfide oxidoreductase | NADP + Protein dithiol <-> NADPH + H+ + Protein disulfide | cytosol | 1.8.1.8 | - | -
rxn06565: UDPglucose:poly(glycerol-phosphate) alpha-D-glucosyltransferase | UDP-glucose + (Glycerophosphate)n <-> UDP + alpha-D-Glucosylpoly(glycerol phosphate) | cytosol | 2.4.1.52 | - | -
rxn06584: S-(2-Hydroxyacyl)glutathione hydrolase | H2O + S-(2-Hydroxyacyl)glutathione -> GSH + 2-Hydroxy carboxylate | cytosol | 3.1.2.6 | - | -
rxn06624: Aminoacyl-tRNA aminoacylhydrolase | H2O + N-Substituted aminoacyl-tRNA -> H+ + tRNA + N-Substituted amino acid | cytosol | 3.1.1.29 | - | -
rxn06701: Digalactosyl-diacylglycerol galactohydrolase | H2O + DGDG -> Galactose + MGDG | cytosol | 3.2.1.22 | - | -
rxn06760 | H2O + GD1a -> Neu5Ac + GM1 | cytosol | 3.2.1.18 | - | -
rxn06751: D-Galactosyl-N-acetyl-D-galactosaminyl-(N-acetylneuraminyl)-D- | H2O + GM1 -> Galactose + GM2 | cytosol | 3.2.1.23 | - | -
rxn06752 | H2O + GM2 -> Neu5Ac + GA2 | cytosol | 3.2.1.18 | - | -
rxn06823: Cyanoglycoside glucohydrolase | H2O + Cyanoglycoside -> D-Glucose + Cyanohydrin | cytosol | 3.2.1.21 | - | -
rxn06889 | cis-3-Chloro-2-propene-1-ol -> 2 H+ + cis-3-Chloroallyl aldehyde | cytosol | 1.1.1.1 | - | -
rxn06900: Spermidine:eIF5A-lysine 4-aminobutyltransferase | Spermidine + [enzyme]-lysine <-> H+ + 1,3-Propanediamine + [eIF5A-precursor]-deoxyhypusine | cytosol | 2.5.1.46 | - | -
rxn07310 | [enzyme]-lysine + Dehydrospermidine <-> 1,3-Propanediamine + N-(4-Aminobutylidene)-[enzyme]-lysine | cytosol | 2.5.1.46 | - | -
rxn07309 | NADH + H+ + N-(4-Aminobutylidene)-[enzyme]-lysine -> NAD + [eIF5A-precursor]-deoxyhypusine | cytosol | 2.5.1.46 | - | -